One subsystem of KBase model GCF_000017585.1, a genome-scale metabolic model of Campylobacter hominis ATCC BAA-381: 5 reactions and 3 genes.
The model file names no subsystems; reactions are grouped by the subsystem or pathway that their identifiers have in BiGG, VMH, KEGG or MetaCyc, so a group may be only a fragment of its pathway.

1. 5,10-methylenetetrahydrofolate:NADP+ oxidoreductase, EC 1.5.1.5
   NADP + 5-10-Methylenetetrahydrofolate <=> NADPH + 5-10-Methenyltetrahydrofolate  (cytosol)
   Genes: CHAB381_RS04845

2. 5,10-Methenyltetrahydrofolate 5-hydrolase(decyclizing), EC 3.5.4.9
   H2O + 5-10-Methenyltetrahydrofolate <=> H+ + 10-Formyltetrahydrofolate  (cytosol)
   Genes: CHAB381_RS04845

3. 5-Formyltetrahydrofolate cyclo-ligase (ADP-forming), EC 6.3.3.2
   ATP + 5-Formyltetrahydrofolate => ADP + Phosphate + 5-10-Methenyltetrahydrofolate  (cytosol)
   Genes: CHAB381_RS06220

4. 5,6,7,8-Tetrahydrofolate:NADP+ oxidoreductase, EC 1.5.1.3
   NADP + Tetrahydrofolate <=> NADPH + H+ + Dihydrofolate  (cytosol)
   Genes: CHAB381_RS04690

5. Dihydrofolate:NADP+ oxidoreductase, EC 1.5.1.3
   NADP + Dihydrofolate <=> NADPH + H+ + Folate  (cytosol)
   Genes: CHAB381_RS04690

Genes: CHAB381_RS04845, CHAB381_RS06220, CHAB381_RS04690

Subsystem: One carbon pool by folate